One subsystem of AGORA2 Yersinia enterocolitica IP 10393, a genome-scale metabolic model of Yersinia enterocolitica IP 10393, version 2.01: 16 reactions and 22 genes.

reaction | equation | compartment | EC | gene rule | PMID
2-oxodipate:lipoamide 2-oxidoreductase(decarboxylating and acceptor-succinylating) | 2-oxoadipate(2-) + CoA + NAD+ => CO2 + glutaryl-CoA(5-) + NADH | cytosol | - | WP_005158525.1 | -
Lysine biosynthesis AAA pathway 2/AcetylCoA to Lysine | N2-Acetyl-L-aminoadipyl-delta-phosphate + NADPH => N2-Acetyl-L-aminoadipate semialdehyde + NADP+ + phosphate | cytosol | - | WP_005178403.1 or WP_005158505.1 or D322_RS13020 | -
N2-(D-1-carboxylethyl)-L-lysine:NADP+ oxidoreductase (L-lysine-forming) | H2O + Lysopine + NADP+ <=> H+ + L-lysine + NADPH + Pyruvate | cytosol | - | WP_005157129.1 or D322_RS03965 | -
Lysine 2,3-aminomutase (EC 5.4.3.2) | L-lysine <=> (3S)-3,6-Diaminohexanoate | cytosol | 5.4.3.2 | D322_RS00620 | -
lysine decarboxylase | H+ + L-lysine => 1,5-Diaminopentane + CO2 | cytosol | 4.1.1.18 | WP_005157082.1 or D322_RS18490 | -
Lysine racemase | L-lysine <=> D-lysine | cytosol | - | D322_RS15795 or D322_RS14380 | -
4-hydroxy-tetrahydrodipicolinate synthase | L-Aspartate 4-semialdehyde + Pyruvate <=> 4-hydroxy-tetrahydrodipicolinate + H2O + H+ | cytosol | - | 1243181.3.272.peg | -
4-hydroxy-tetrahydrodipicolinate reductase | 4-hydroxy-tetrahydrodipicolinate + H+ + NADH <=> H2O + NAD+ + 2,3,4,5-Tetrahydrodipicolinate | cytosol | - | 1243181.3.3653.peg | -
tetrahydrodipicolinate succinylase | H2O + Succinyl-CoA + 2,3,4,5-Tetrahydrodipicolinate => CoA + N-Succinyl-2-L-amino-6-oxoheptanedioate | cytosol | 2.3.1.117 | 1243181.3.9.peg | -
succinyldiaminopimelate transaminase | 2-Oxoglutarate + N-Succinyl-LL-2,6-diaminoheptanedioate <=> L-glutamate + N-Succinyl-2-L-amino-6-oxoheptanedioate | cytosol | 2.6.1.17 | 1243181.3.1354_8.peg | -
N-acetyl-L,L-diaminopimelate deacetylase | H2O + N6-Acetyl-LL-2,6-diaminoheptanedioate <=> LL-2,6-Diaminoheptanedioate + Acetate | cytosol | 3.5.1.47 | 1243181.3.895_17.peg | -
diaminopimelate epimerase | LL-2,6-Diaminoheptanedioate <=> meso-2,6-Diaminoheptanedioate | cytosol | 5.1.1.7 | WP_005166111.1 or D322_RS14750 | -
diaminopimelate decarboxylase | meso-2,6-Diaminoheptanedioate + H+ => CO2 + L-lysine | cytosol | 4.1.1.20 | 1243181.3.465_21.peg or 1243181.3.908_22.peg | -
HMR 6975 | S-Adenosyl-L-methionine + Peptidyl-L-lysine => Protein N6-Methyl-L-Lysine + S-Adenosyl-L-homocysteine | cytosol | 2.1.1.43 | D322_RS16295 | -
S-Adenosyl-L-Methionine:Cytochrome-C-L-Lysine N6-Methyltransferase | Protein N6-Methyl-L-Lysine + S-Adenosyl-L-methionine => Protein N6,N6-dimethyl-L-lysine + S-Adenosyl-L-homocysteine | cytosol | 2.1.1.43 | D322_RS16295 | -
succinyl-diaminopimelate desuccinylase | H2O + N-Succinyl-LL-2,6-diaminoheptanedioate => LL-2,6-Diaminoheptanedioate + Succinate | cytosol | 3.5.1.18 | 1243181.3.291.peg | -

Genes: WP_005158525.1, 1243181.3.3653.peg, 1243181.3.272.peg, WP_005178403.1, WP_005158505.1, D322_RS13020, WP_005157129.1, D322_RS03965, 1243181.3.895_17.peg, 1243181.3.465_21.peg, 1243181.3.908_22.peg, WP_005166111.1, D322_RS14750, D322_RS16295, D322_RS00620, WP_005157082.1, D322_RS18490, D322_RS15795, D322_RS14380, 1243181.3.291.peg, 1243181.3.1354_8.peg, 1243181.3.9.peg

Subsystem: Lysine metabolism